KBase model GCF_000341385.1: beta-Alanine metabolism
Organism: Bartonella vinsonii subsp. berkhoffii str. Winnie
3 reactions and 2 genes.
The model file names no subsystems; reactions are grouped by the subsystem or pathway that their identifiers have in BiGG, VMH, KEGG or MetaCyc, so a group may be only a fragment of its pathway.

1. L-aspartate 1-carboxy-lyase (beta-alanine-forming) (rxn00346_c0), EC 4.1.1.11, 4.1.1.15
   L-Aspartate + H+ -> CO2 + beta-Alanine  (cytosol)
   KEGG R00489

2. 3-aminopropanal:NAD+ oxidoreductase (rxn00653_c0), EC 1.2.1.-, 1.2.1.19, 1.2.1.3
   NADH + 2 H+ + beta-Alanine <-> H2O + NAD + 3-Aminopropanal  (cytosol)
   Genes: BVWIN_RS01440
   KEGG R00904

3. (R)-Pantoate:beta-alanine ligase (AMP-forming) (rxn01791_c0), EC 6.3.2.1
   ATP + beta-Alanine + Pantoate -> PPi + AMP + 2 H+ + PAN  (cytosol)
   Genes: BVWIN_RS02325
   KEGG R02473

Genes: BVWIN_RS01440, BVWIN_RS02325